Bacterial chemotaxis - Bacillus sp. NSP9.1
KEGG pathway banp02030
Organism: Bacillus sp. NSP9.1 (Prokaryotes > Bacteria > Bacilli > Bacillus)
Projected from a reference pathway through KEGG orthologs, so not all of it need apply to this organism.
Only part of this genome's gene assignments is listed here.
Class: Cellular Processes > Cell motility

Genes:
fliM (M654_011100): flagellar motor switch protein FliM [K02416]
